Biosynthesis of cofactors - Campylobacter jejuni subsp. jejuni 00-2425
KEGG pathway cjei01240
Organism: Campylobacter jejuni subsp. jejuni 00-2425 (Prokaryotes > Bacteria > Campylobacterota > Campylobacter)
The steps and any description are KEGG's general ones. This genome's genes are matched to them by orthology.
Class: Pathway map

Heme biosynthesis, plants and bacteria, glutamate => heme (module M00121, complete in this genome)
1) L-Glutamate => L-Glutamyl-tRNA(Glu). tRNA(Glu) + L-Glutamate + ATP <=> L-Glutamyl-tRNA(Glu) + Diphosphate + AMP (R05578, EC 6.1.1.17). Catalysed by glutamyl-tRNA synthetase: N135_00888, N135_01376.
2) L-Glutamyl-tRNA(Glu) => (S)-4-Amino-5-oxopentanoate. L-Glutamyl-tRNA(Glu) + NADPH + H+ <=> (S)-4-Amino-5-oxopentanoate + tRNA(Glu) + NADP+ (R04109, EC 1.2.1.70). Catalysed by glutamyl-tRNA reductase: N135_00591.
3) (S)-4-Amino-5-oxopentanoate => 5-Aminolevulinate. 5-Aminolevulinate <=> (S)-4-Amino-5-oxopentanoate (R02272, EC 5.4.3.8). Catalysed by glutamate-1-semialdehyde 2,1-aminomutase: N135_00896.
4) 5-Aminolevulinate => Porphobilinogen. 2 5-Aminolevulinate <=> Porphobilinogen + 2 H2O (R00036, EC 4.2.1.24). Catalysed by porphobilinogen synthase: N135_01030.
5) Porphobilinogen => Hydroxymethylbilane. 4 Porphobilinogen + H2O <=> Hydroxymethylbilane + 4 Ammonia (R00084, EC 2.5.1.61). Catalysed by hydroxymethylbilane synthase: hemC (N135_00594).
6) Hydroxymethylbilane => Uroporphyrinogen III. Hydroxymethylbilane <=> Uroporphyrinogen III + H2O (R03165, EC 4.2.1.75). Catalysed by uroporphyrinogen-III synthase: N135_01117.
7) Uroporphyrinogen III => Coproporphyrinogen III. Uroporphyrinogen III <=> Coproporphyrinogen III + 4 CO2 (R03197, EC 4.1.1.37). Catalysed by uroporphyrinogen decarboxylase: N135_01276.
8) Coproporphyrinogen III => Protoporphyrinogen IX. Coproporphyrinogen III + 2 S-Adenosyl-L-methionine <=> Protoporphyrinogen IX + 2 CO2 + 2 L-Methionine + 2 5'-Deoxyadenosine (R06895, EC 1.3.98.3). Catalysed by oxygen-independent coproporphyrinogen III oxidase: N135_01027.
9) Protoporphyrinogen IX => Protoporphyrin. Protoporphyrinogen IX + 3 Acceptor <=> Protoporphyrin + 3 Reduced acceptor (R12605, EC 1.3.99.-). Catalysed by protoporphyrinogen IX oxidase: N135_00406.
10) Protoporphyrin => Heme. Protoporphyrin + Fe2+ <=> Heme + 2 H+ (R00310, EC 4.98.1.1). Catalysed by protoporphyrin/coproporphyrin ferrochelatase: N135_00553.

Pimeloyl-ACP biosynthesis, BioC-BioH pathway, malonyl-ACP => pimeloyl-ACP (module M00572, complete in this genome)
1) Malonyl-[acyl-carrier protein] => Malonyl-[acp] methyl ester. S-Adenosyl-L-methionine + Malonyl-[acyl-carrier protein] <=> S-Adenosyl-L-homocysteine + Malonyl-[acp] methyl ester (R09543, EC 2.1.1.197). Catalysed by malonyl-CoA O-methyltransferase: N135_00350.
2) Malonyl-[acp] methyl ester => 3-Ketoglutaryl-[acp] methyl ester. Malonyl-[acp] methyl ester + Malonyl-[acyl-carrier protein] <=> 3-Ketoglutaryl-[acp] methyl ester + CO2 + Acyl-carrier protein (R10115, EC 2.3.1.179). Catalysed by 3-oxoacyl-[acyl-carrier-protein] synthase II: N135_00490.
3) 3-Ketoglutaryl-[acp] methyl ester => 3-Hydroxyglutaryl-[acp] methyl ester. 3-Ketoglutaryl-[acp] methyl ester + NADPH + H+ <=> 3-Hydroxyglutaryl-[acp] methyl ester + NADP+ (R10116, EC 1.1.1.100). Catalysed by 3-oxoacyl-[acyl-carrier protein] reductase: N135_00483.
4) 3-Hydroxyglutaryl-[acp] methyl ester => Enoylglutaryl-[acp] methyl ester. 3-Hydroxyglutaryl-[acp] methyl ester <=> Enoylglutaryl-[acp] methyl ester + H2O (R10117, EC 4.2.1.59). Catalysed by 3-hydroxyacyl-[acyl-carrier-protein] dehydratase: N135_00264.
5) Enoylglutaryl-[acp] methyl ester => Glutaryl-[acp] methyl ester. Enoylglutaryl-[acp] methyl ester + NADPH + H+ <=> Glutaryl-[acp] methyl ester + NADP+ (R10118, EC 1.3.1.10). Catalysed by enoyl-[acyl-carrier protein] reductase I: N135_01489.
6) Glutaryl-[acp] methyl ester => 3-Ketopimeloyl-[acp] methyl ester. Glutaryl-[acp] methyl ester + Malonyl-[acyl-carrier protein] <=> 3-Ketopimeloyl-[acp] methyl ester + CO2 + Acyl-carrier protein (R10119, EC 2.3.1.179). Catalysed by 3-oxoacyl-[acyl-carrier-protein] synthase II: N135_00490.
7) 3-Ketopimeloyl-[acp] methyl ester => 3-Hydroxypimeloyl-[acp] methyl ester. 3-Ketopimeloyl-[acp] methyl ester + NADPH + H+ <=> 3-Hydroxypimeloyl-[acp] methyl ester + NADP+ (R10120, EC 1.1.1.100). Catalysed by 3-oxoacyl-[acyl-carrier protein] reductase: N135_00483.
8) 3-Hydroxypimeloyl-[acp] methyl ester => Enoylpimeloyl-[acp] methyl ester. 3-Hydroxypimeloyl-[acp] methyl ester <=> Enoylpimeloyl-[acp] methyl ester + H2O (R10121, EC 4.2.1.59). Catalysed by 3-hydroxyacyl-[acyl-carrier-protein] dehydratase: N135_00264.
9) Enoylpimeloyl-[acp] methyl ester => Pimeloyl-[acyl-carrier protein] methyl ester. Enoylpimeloyl-[acp] methyl ester + NADPH + H+ <=> Pimeloyl-[acyl-carrier protein] methyl ester + NADP+ (R10122, EC 1.3.1.10). Catalysed by enoyl-[acyl-carrier protein] reductase I: N135_01489.
10) Pimeloyl-[acyl-carrier protein] methyl ester => Pimeloyl-[acyl-carrier protein]. Pimeloyl-[acyl-carrier protein] methyl ester + H2O <=> Pimeloyl-[acyl-carrier protein] + Methanol (R09725, EC 3.1.1.85). Catalysed by pimeloyl-[acyl-carrier protein] methyl ester esterase: N135_00351.

Pyrimidine ribonucleotide biosynthesis, UMP => UDP/UTP,CDP/CTP (module M00052, complete in this genome)
1) UMP <=> UDP. ATP + UMP <=> ADP + UDP (R00158, EC 2.7.4.22). Catalysed by uridylate kinase: N135_01307.
2) UDP <=> UTP. ATP + UDP <=> ADP + UTP (R00156, EC 2.7.4.6). Catalysed by nucleoside-diphosphate kinase: N135_00378.
3) UTP => CTP. ATP + UTP + Ammonia <=> ADP + Orthophosphate + CTP (R00571, EC 6.3.4.2). Catalysed by CTP synthase: N135_00027. Alternatively: ATP + UTP + L-Glutamine + H2O <=> ADP + Orthophosphate + CTP + L-Glutamate (R00573, EC 6.3.4.2). Catalysed by CTP synthase: N135_00027.
4) CTP <=> CDP. ATP + CDP <=> ADP + CTP (R00570, EC 2.7.4.6). Catalysed by nucleoside-diphosphate kinase: N135_00378.

Coenzyme A biosynthesis, pantothenate => CoA (module M00120, complete in this genome)
1) Pantothenate => D-4'-Phosphopantothenate. ATP + Pantothenate <=> ADP + D-4'-Phosphopantothenate (R03018, EC 2.7.1.33). Catalysed by type III pantothenate kinase: N135_00438.
2) D-4'-Phosphopantothenate => (R)-4'-Phosphopantothenoyl-L-cysteine. CTP + D-4'-Phosphopantothenate + L-Cysteine <=> CMP + Diphosphate + (R)-4'-Phosphopantothenoyl-L-cysteine (R04231, EC 6.3.2.5). Catalysed by phosphopantothenoylcysteine decarboxylase / phosphopantothenate---cysteine ligase: N135_00865.
3) (R)-4'-Phosphopantothenoyl-L-cysteine => Pantetheine 4'-phosphate. (R)-4'-Phosphopantothenoyl-L-cysteine <=> Pantetheine 4'-phosphate + CO2 (R03269, EC 4.1.1.36). Catalysed by phosphopantothenoylcysteine decarboxylase / phosphopantothenate---cysteine ligase: N135_00865.
4) Pantetheine 4'-phosphate => Dephospho-CoA. ATP + Pantetheine 4'-phosphate <=> Diphosphate + Dephospho-CoA (R03035, EC 2.7.7.3). Catalysed by pantetheine-phosphate adenylyltransferase: N135_00812.
5) Dephospho-CoA => CoA. ATP + Dephospho-CoA <=> ADP + CoA (R00130, EC 2.7.1.24). Catalysed by dephospho-CoA kinase: N135_01617.

Biotin biosynthesis, pimeloyl-ACP/CoA => biotin (module M00123, complete in this genome)
1) Pimeloyl-[acyl-carrier protein] => 8-Amino-7-oxononanoate. Pimeloyl-[acyl-carrier protein] + L-Alanine <=> 8-Amino-7-oxononanoate + Acyl-carrier protein + CO2 (R10124, EC 2.3.1.47). Catalysed by 8-amino-7-oxononanoate synthase: N135_00352.
2) New starting compound: Pimeloyl-CoA => 8-Amino-7-oxononanoate. Pimeloyl-CoA + L-Alanine <=> 8-Amino-7-oxononanoate + CoA + CO2 (R03210, EC 2.3.1.47). Catalysed by 8-amino-7-oxononanoate synthase: N135_00352.
3) 8-Amino-7-oxononanoate => 7,8-Diaminononanoate. S-Adenosyl-L-methionine + 8-Amino-7-oxononanoate <=> S-Adenosyl-4-methylthio-2-oxobutanoate + 7,8-Diaminononanoate (R03231, EC 2.6.1.62). Catalysed by adenosylmethionine---8-amino-7-oxononanoate aminotransferase: N135_00353.
4) 7,8-Diaminononanoate => Dethiobiotin. ATP + 7,8-Diaminononanoate + CO2 <=> ADP + Orthophosphate + Dethiobiotin (R03182, EC 6.3.3.3). Catalysed by dethiobiotin synthetase: N135_00354.
5) Dethiobiotin => Biotin. Dethiobiotin + Sulfur donor + 2 S-Adenosyl-L-methionine + 2 e- + 2 H+ <=> Biotin + 2 L-Methionine + 2 5'-Deoxyadenosine (R01078, EC 2.8.1.6). Catalysed by biotin synthase: N135_01773.

Molybdenum cofactor biosynthesis, GTP => molybdenum cofactor (module M00880, complete in this genome)
1) GTP => (8S)-3',8-Cyclo-7,8-dihydroguanosine 5'-triphosphate. GTP + S-Adenosyl-L-methionine + Reduced acceptor <=> (8S)-3',8-Cyclo-7,8-dihydroguanosine 5'-triphosphate + 5'-Deoxyadenosine + L-Methionine + Acceptor (R09394, EC 4.1.99.22). Catalysed by GTP 3',8-cyclase: N135_00236.
2) (8S)-3',8-Cyclo-7,8-dihydroguanosine 5'-triphosphate => Precursor Z. (8S)-3',8-Cyclo-7,8-dihydroguanosine 5'-triphosphate + H2O <=> Precursor Z + Diphosphate (R11372, EC 4.6.1.17). Catalysed by cyclic pyranopterin monophosphate synthase: N135_00154.
3) Precursor Z => Molybdopterin. Precursor Z + 2 Thiocarboxy-[sulfur-carrier protein] <=> Molybdopterin + 2 Sulfur-carrier protein (R09395, EC 2.8.1.12). Catalysed by molybdopterin synthase catalytic subunit: N135_01609.
4) Molybdopterin => Adenylated molybdopterin. ATP + Molybdopterin <=> Diphosphate + Adenylated molybdopterin (R09726, EC 2.7.7.75). Catalysed by molybdopterin adenylyltransferase: N135_00773.
5) Adenylated molybdopterin => Molybdoenzyme molybdenum cofactor. Adenylated molybdopterin + Molybdate <=> Molybdoenzyme molybdenum cofactor + AMP + H2O (R09735, EC 2.10.1.1). Catalysed by molybdopterin molybdotransferase: N135_00900, N135_01610.

Menaquinone biosynthesis, modified futalosine pathway (module M00931, complete in this genome)
1) Chorismate => 3-[(1-Carboxyvinyl)oxy]benzoate. Chorismate <=> 3-[(1-Carboxyvinyl)oxy]benzoate + H2O (R10666, EC 4.2.1.151). Catalysed by chorismate dehydratase: N135_01373.
2) 3-[(1-Carboxyvinyl)oxy]benzoate => 6-Amino-6-deoxyfutalosine. S-Adenosyl-L-methionine + 3-[(1-Carboxyvinyl)oxy]benzoate + H2O <=> 6-Amino-6-deoxyfutalosine + L-Methionine + HCO3- (R10667, EC 2.5.1.120). Catalysed by aminodeoxyfutalosine synthase: N135_01456.
3) 6-Amino-6-deoxyfutalosine => Dehypoxanthine futalosine. 6-Amino-6-deoxyfutalosine + H2O <=> Dehypoxanthine futalosine + Adenine (R10668, EC 3.2.2.30). Catalysed by adenosylhomocysteine/aminodeoxyfutalosine nucleosidase: N135_00117.
4) Dehypoxanthine futalosine => Cyclic dehypoxanthine futalosine. Dehypoxanthine futalosine + S-Adenosyl-L-methionine <=> Cyclic dehypoxanthine futalosine + 5'-Deoxyadenosine + L-Methionine (R08588, EC 1.21.98.1). Catalysed by cyclic dehypoxanthinyl futalosine synthase: N135_00510.
5) Cyclic dehypoxanthine futalosine => 1,4-Dihydroxy-6-naphthoate. Cyclic dehypoxanthine futalosine <=> 1,4-Dihydroxy-6-naphthoate + Glycerone (R08589, EC 4.1.99.29). Catalysed by 5,8-dihydroxy-2-naphthoate synthase: N135_01763.

Adenine ribonucleotide biosynthesis, IMP => ADP,ATP (module M00049, complete in this genome)
1) IMP => N6-(1,2-Dicarboxyethyl)-AMP. GTP + IMP + L-Aspartate <=> GDP + Orthophosphate + N6-(1,2-Dicarboxyethyl)-AMP (R01135, EC 6.3.4.4). Catalysed by adenylosuccinate synthase: N135_01589.
2) N6-(1,2-Dicarboxyethyl)-AMP => AMP. N6-(1,2-Dicarboxyethyl)-AMP <=> Fumarate + AMP (R01083, EC 4.3.2.2). Catalysed by adenylosuccinate lyase: N135_00023.
3) AMP => ADP. ATP + AMP <=> 2 ADP (R00127, EC 2.7.4.3). Catalysed by adenylate kinase: N135_00691.
4) ADP => ATP. ATP + NDP <=> ADP + Nucleoside triphosphate (R00331, EC 2.7.4.6). Catalysed by nucleoside-diphosphate kinase: N135_00378.

Riboflavin biosynthesis, plants and bacteria, GTP => riboflavin/FMN/FAD (module M00125, partly present)
1) GTP => 2,5-Diamino-6-(5-phospho-D-ribosylamino)pyrimidin-4(3H)-one. GTP + 4 H2O <=> Formate + 2,5-Diamino-6-(5-phospho-D-ribosylamino)pyrimidin-4(3H)-one + 2 Orthophosphate (R00425, EC 3.5.4.25). Catalysed by GTP cyclohydrolase II: N135_01031; 3,4-dihydroxy 2-butanone 4-phosphate synthase / GTP cyclohydrolase II: N135_00623.
2) 2,5-Diamino-6-(5-phospho-D-ribosylamino)pyrimidin-4(3H)-one => 5-Amino-6-(5'-phosphoribosylamino)uracil. 2,5-Diamino-6-(5-phospho-D-ribosylamino)pyrimidin-4(3H)-one + H2O <=> 5-Amino-6-(5'-phosphoribosylamino)uracil + Ammonia (R03459, EC 3.5.4.26). Catalysed by diaminohydroxyphosphoribosylaminopyrimidine deaminase / 5-amino-6-(5-phosphoribosylamino)uracil reductase: N135_01708.
3) 5-Amino-6-(5'-phosphoribosylamino)uracil => 5-Amino-6-(5'-phospho-D-ribitylamino)uracil. 5-Amino-6-(5'-phospho-D-ribitylamino)uracil + NADP+ <=> 5-Amino-6-(5'-phosphoribosylamino)uracil + NADPH + H+ (R03458, EC 1.1.1.193). Catalysed by diaminohydroxyphosphoribosylaminopyrimidine deaminase / 5-amino-6-(5-phosphoribosylamino)uracil reductase: N135_01708.
4) 5-Amino-6-(5'-phospho-D-ribitylamino)uracil => 5-Amino-6-(1-D-ribitylamino)uracil. Reaction R07280. No gene is listed for this step.
5) New starting compound: D-Ribulose 5-phosphate => L-3,4-Dihydroxybutan-2-one 4-phosphate. D-Ribulose 5-phosphate <=> L-3,4-Dihydroxybutan-2-one 4-phosphate + Formate (R07281, EC 4.1.99.12). Catalysed by 3,4-dihydroxy 2-butanone 4-phosphate synthase / GTP cyclohydrolase II: N135_00623.
6) 5-Amino-6-(1-D-ribitylamino)uracil + L-3,4-Dihydroxybutan-2-one 4-phosphate => 6,7-Dimethyl-8-(D-ribityl)lumazine. 5-Amino-6-(1-D-ribitylamino)uracil + L-3,4-Dihydroxybutan-2-one 4-phosphate <=> 6,7-Dimethyl-8-(D-ribityl)lumazine + 2 H2O + Orthophosphate (R04457, EC 2.5.1.78). Catalysed by 6,7-dimethyl-8-ribityllumazine synthase: ribH (N135_00427).
7) 6,7-Dimethyl-8-(D-ribityl)lumazine => Riboflavin. 2 6,7-Dimethyl-8-(D-ribityl)lumazine <=> Riboflavin + 5-Amino-6-(1-D-ribitylamino)uracil (R00066, EC 2.5.1.9). Catalysed by riboflavin synthase: N135_01250.
8) Riboflavin => FMN. ATP + Riboflavin <=> ADP + FMN (R00549, EC 2.7.1.26). Catalysed by riboflavin kinase / FMN adenylyltransferase: N135_00640.
9) FMN => FAD. ATP + FMN <=> Diphosphate + FAD (R00161, EC 2.7.7.2). Catalysed by riboflavin kinase / FMN adenylyltransferase: N135_00640.

Thiamine biosynthesis, prokaryotes, AIR (+ DXP/tyrosine) => TMP/TPP (module M00127, partly present)
1) Sulfur-carrier protein => Adenylyl-[sulfur-carrier protein]. Sulfur-carrier protein + ATP <=> Adenylyl-[sulfur-carrier protein] + Diphosphate (R07459, EC 2.7.7.73). Catalysed by sulfur carrier protein ThiS adenylyltransferase: N135_01082.
2) Adenylyl-[sulfur-carrier protein] => Thiocarboxy-[sulfur-carrier protein]. Reaction R07461. No gene is listed for this step.
3) New starting compound: L-Tyrosine => Iminoglycine. L-Tyrosine + S-Adenosyl-L-methionine + Reduced acceptor <=> Iminoglycine + 4-Cresol + 5'-Deoxyadenosine + L-Methionine + Acceptor (R10246, EC 4.1.99.19). Catalysed by 2-iminoacetate synthase: N135_01080.
4) 1-Deoxy-D-xylulose 5-phosphate + Iminoglycine + Thiocarboxy-[sulfur-carrier protein] => 2-[(2R,5Z)-2-Carboxy-4-methylthiazol-5(2H)-ylidene]ethyl phosphate. 1-Deoxy-D-xylulose 5-phosphate + Iminoglycine + Thiocarboxy-[sulfur-carrier protein] <=> 2-[(2R,5Z)-2-Carboxy-4-methylthiazol-5(2H)-ylidene]ethyl phosphate + Sulfur-carrier protein + 2 H2O (R10247, EC 2.8.1.10). Catalysed by thiazole synthase: N135_01081.
5) 2-[(2R,5Z)-2-Carboxy-4-methylthiazol-5(2H)-ylidene]ethyl phosphate => 2-(2-Carboxy-4-methylthiazol-5-yl)ethyl phosphate. Reaction R09977. No gene is listed for this step.
6) New starting compound: Aminoimidazole ribotide => 4-Amino-2-methyl-5-(phosphooxymethyl)pyrimidine. Aminoimidazole ribotide + S-Adenosyl-L-methionine <=> 4-Amino-2-methyl-5-(phosphooxymethyl)pyrimidine + 5'-Deoxyadenosine + L-Methionine + Formate + CO (R03472, EC 4.1.99.17). Catalysed by phosphomethylpyrimidine synthase: N135_00501.
7) 4-Amino-2-methyl-5-(phosphooxymethyl)pyrimidine => 4-Amino-5-hydroxymethyl-2-methylpyrimidine diphosphate. ATP + 4-Amino-2-methyl-5-(phosphooxymethyl)pyrimidine <=> ADP + 4-Amino-5-hydroxymethyl-2-methylpyrimidine diphosphate (R04509, EC 2.7.4.7). Catalysed by hydroxymethylpyrimidine/phosphomethylpyrimidine kinase: N135_01119.
8) 4-Amino-5-hydroxymethyl-2-methylpyrimidine diphosphate + 2-(2-Carboxy-4-methylthiazol-5-yl)ethyl phosphate => Thiamin monophosphate. 4-Amino-5-hydroxymethyl-2-methylpyrimidine diphosphate + 2-(2-Carboxy-4-methylthiazol-5-yl)ethyl phosphate <=> Thiamin monophosphate + Diphosphate + CO2 (R10712, EC 2.5.1.3). Catalysed by thiamine-phosphate pyrophosphorylase: N135_01079, N135_01118.
9) Thiamin monophosphate => Thiamin diphosphate. ATP + Thiamin monophosphate <=> ADP + Thiamin diphosphate (R00617, EC 2.7.4.16). Catalysed by thiamine-monophosphate kinase: N135_01549.

De novo pyrimidine biosynthesis, glutamine (+ PRPP) => UMP (module M00051, partly present)
1) L-Glutamine => Carbamoyl phosphate. 2 ATP + L-Glutamine + HCO3- + H2O <=> 2 ADP + Orthophosphate + L-Glutamate + Carbamoyl phosphate (R00575, EC 6.3.5.5). Catalysed by carbamoyl-phosphate synthase large subunit: carB (N135_00269); carbamoyl-phosphate synthase small subunit: N135_01585.
2) Carbamoyl phosphate => N-Carbamoyl-L-aspartate. Carbamoyl phosphate + L-Aspartate <=> Orthophosphate + N-Carbamoyl-L-aspartate (R01397, EC 2.1.3.2). Catalysed by aspartate carbamoyltransferase catalytic subunit: N135_01135.
3) N-Carbamoyl-L-aspartate => (S)-Dihydroorotate. (S)-Dihydroorotate + H2O <=> N-Carbamoyl-L-aspartate (R01993, EC 3.5.2.3). Catalysed by dihydroorotase: N135_00147, N135_01229.
4) (S)-Dihydroorotate => Orotate. (S)-Dihydroorotate + Quinone <=> Orotate + Hydroquinone (R01868, EC 1.3.5.2). Catalysed by dihydroorotate dehydrogenase: N135_00849.
5) Orotate + 5-Phospho-alpha-D-ribose 1-diphosphate => Orotidine 5'-phosphate. Orotidine 5'-phosphate + Diphosphate <=> Orotate + 5-Phospho-alpha-D-ribose 1-diphosphate (R01870, EC 2.4.2.10). Catalysed by orotate phosphoribosyltransferase: N135_00172.
6) Orotidine 5'-phosphate => UMP. Orotidine 5'-phosphate <=> UMP + CO2 (R00965, EC 4.1.1.23). Catalysed by orotidine-5'-phosphate decarboxylase: N135_00425.

Pantothenate biosynthesis, valine/L-aspartate => pantothenate (module M00119, partly present)
1) L-Valine <=> 3-Methyl-2-oxobutanoic acid. L-Valine + 2-Oxoglutarate <=> 3-Methyl-2-oxobutanoic acid + L-Glutamate (R01214, EC 2.6.1.42). Catalysed by branched-chain amino acid aminotransferase: N135_00260.
2) 3-Methyl-2-oxobutanoic acid => 2-Dehydropantoate. 5,10-Methylenetetrahydrofolate + 3-Methyl-2-oxobutanoic acid + H2O <=> Tetrahydrofolate + 2-Dehydropantoate (R01226, EC 2.1.2.11). Catalysed by 3-methyl-2-oxobutanoate hydroxymethyltransferase: N135_00288.
3) 2-Dehydropantoate => (R)-Pantoate. Reaction R02472. No gene is listed for this step.
4) New starting compound: L-Aspartate => beta-Alanine. L-Aspartate <=> beta-Alanine + CO2 (R00489, EC 4.1.1.11). Catalysed by aspartate 1-decarboxylase: N135_00286.
5) (R)-Pantoate + beta-Alanine => Pantothenate. ATP + (R)-Pantoate + beta-Alanine <=> AMP + Diphosphate + Pantothenate (R02473, EC 6.3.2.1). Catalysed by pantoate--beta-alanine ligase: N135_00287.

Pyridoxal phosphate biosynthesis, erythrose-4P => pyridoxal-P (module M00124, partly present)
1) D-Erythrose 4-phosphate <=> 4-Phospho-D-erythronate. Reaction R01825. No gene is listed for this step.
2) 4-Phospho-D-erythronate <=> 2-Oxo-3-hydroxy-4-phosphobutanoate. Reaction R04210. No gene is listed for this step.
3) 2-Oxo-3-hydroxy-4-phosphobutanoate <=> O-Phospho-4-hydroxy-L-threonine. O-Phospho-4-hydroxy-L-threonine + 2-Oxoglutarate <=> 2-Oxo-3-hydroxy-4-phosphobutanoate + L-Glutamate (R05085, EC 2.6.1.52). Catalysed by phosphoserine aminotransferase: N135_00372.
4) O-Phospho-4-hydroxy-L-threonine => 2-Amino-3-oxo-4-phosphonooxybutyrate. O-Phospho-4-hydroxy-L-threonine + NAD+ <=> 2-Amino-3-oxo-4-phosphonooxybutyrate + NADH + H+ (R05681, EC 1.1.1.262). Catalysed by 4-hydroxythreonine-4-phosphate dehydrogenase: N135_01272.
5) 2-Amino-3-oxo-4-phosphonooxybutyrate => 3-Amino-2-oxopropyl phosphate. 2-Amino-3-oxo-4-phosphonooxybutyrate <=> 3-Amino-2-oxopropyl phosphate + CO2 (R07406, EC 1.1.1.262). Catalysed by 4-hydroxythreonine-4-phosphate dehydrogenase: N135_01272.
6) 3-Amino-2-oxopropyl phosphate => Pyridoxine phosphate. 3-Amino-2-oxopropyl phosphate + 1-Deoxy-D-xylulose 5-phosphate <=> Pyridoxine phosphate + Orthophosphate + 2 H2O (R05838, EC 2.6.99.2). Catalysed by pyridoxine 5-phosphate synthase: N135_01271.
7) Pyridoxine phosphate => Pyridoxal phosphate. Reaction R00278. No gene is listed for this step.

C1-unit interconversion, prokaryotes (module M00140, partly present)
1) Tetrahydrofolate => 5,10-Methylenetetrahydrofolate. 5,10-Methylenetetrahydrofolate + Glycine + H2O <=> Tetrahydrofolate + L-Serine (R00945, EC 2.1.2.1). Catalysed by glycine hydroxymethyltransferase: glyA (N135_00446).
2) 5,10-Methylenetetrahydrofolate <=> 5,10-Methenyltetrahydrofolate. 5,10-Methylenetetrahydrofolate + NADP+ <=> 5,10-Methenyltetrahydrofolate + NADPH (R01220, EC 1.5.1.5). Catalysed by methylenetetrahydrofolate dehydrogenase (NADP+) / methenyltetrahydrofolate cyclohydrolase: N135_00898.
3) 5,10-Methenyltetrahydrofolate <=> 10-Formyltetrahydrofolate. 5,10-Methenyltetrahydrofolate + H2O <=> 10-Formyltetrahydrofolate + H+ (R01655, EC 3.5.4.9). Catalysed by methylenetetrahydrofolate dehydrogenase (NADP+) / methenyltetrahydrofolate cyclohydrolase: N135_00898.
4) 10-Formyltetrahydrofolate => Tetrahydrofolate. Reaction R00943. No gene is listed for this step.

Further reactions
  Demethylmenaquinol => Menaquinol. Demethylmenaquinol + S-Adenosyl-L-methionine <=> Menaquinol + S-Adenosyl-L-homocysteine (R09736, EC 2.1.1.163). Catalysed by demethylmenaquinone methyltransferase / 2-methoxy-6-polyprenyl-1,4-benzoquinol methylase: N135_00370.
  4-Hydroxybenzoate + all-trans-Polyprenyl diphosphate => 4-Hydroxy-3-polyprenylbenzoate. all-trans-Polyprenyl diphosphate + 4-Hydroxybenzoate <=> 4-Hydroxy-3-polyprenylbenzoate + Diphosphate (R05000, EC 2.5.1.39). Catalysed by 4-hydroxybenzoate polyprenyltransferase: ubiA (N135_00233).
  4-Hydroxy-3-polyprenylbenzoate => 2-Polyprenylphenol. 2-Polyprenylphenol + CO2 <=> 4-Hydroxy-3-polyprenylbenzoate (R04985, EC 4.1.1.98). Catalysed by 4-hydroxy-3-polyprenylbenzoate decarboxylase: N135_00595; flavin prenyltransferase: N135_00813.
  2-Methoxy-6-all-trans-polyprenyl-1,4-benzoquinol => 5-Methoxy-2-methyl-3-(all-trans-polyprenyl)benzene-1,4-diol. S-Adenosyl-L-methionine + 2-Methoxy-6-all-trans-polyprenyl-1,4-benzoquinol <=> S-Adenosyl-L-homocysteine + 5-Methoxy-2-methyl-3-(all-trans-polyprenyl)benzene-1,4-diol (R09737, EC 2.1.1.201). Catalysed by demethylmenaquinone methyltransferase / 2-methoxy-6-polyprenyl-1,4-benzoquinol methylase: N135_00370.
  Coproporphyrin III => Fe-coproporphyrin III. Fe-coproporphyrin III + 2 H+ <=> Coproporphyrin III + Fe2+ (R11329, EC 4.99.1.9). Catalysed by protoporphyrin/coproporphyrin ferrochelatase: N135_00553.
  Nicotinate D-ribonucleotide => Deamino-NAD+. ATP + Nicotinate D-ribonucleotide <=> Diphosphate + Deamino-NAD+ (R03005, EC 2.7.7.18). Catalysed by nicotinate-nucleotide adenylyltransferase: N135_01493.
  Deamino-NAD+ => NAD+. ATP + Deamino-NAD+ + Ammonia <=> AMP + Diphosphate + NAD+ (R00189, EC 6.3.1.5). Catalysed by NAD+ synthase: N135_00855.
  7,8-Dihydroneopterin => 6-(Hydroxymethyl)-7,8-dihydropterin. 7,8-Dihydroneopterin <=> Glycolaldehyde + 6-(Hydroxymethyl)-7,8-dihydropterin (R03504, EC 4.1.2.25). Catalysed by 7,8-dihydroneopterin aldolase/epimerase/oxygenase: N135_00401.
  6-(Hydroxymethyl)-7,8-dihydropterin => Dihydropteroate. 6-(Hydroxymethyl)-7,8-dihydropterin + 4-Aminobenzoate <=> Dihydropteroate + H2O (R03066, EC 2.5.1.15). Catalysed by dihydropteroate synthase: N135_00636.
  6-Hydroxymethyl-7,8-dihydropterin diphosphate => Dihydropteroate. 6-Hydroxymethyl-7,8-dihydropterin diphosphate + 4-Aminobenzoate <=> Diphosphate + Dihydropteroate (R03067, EC 2.5.1.15). Catalysed by dihydropteroate synthase: N135_00636.
  Dihydropteroate => Dihydrofolate. ATP + Dihydropteroate + L-Glutamate <=> ADP + Orthophosphate + Dihydrofolate (R02237, EC 6.3.2.12, 6.3.2.17). Catalysed by dihydrofolate synthase / folylpolyglutamate synthase: N135_01125.
  D-Glucose 1-phosphate => UDP-glucose. UTP + D-Glucose 1-phosphate <=> Diphosphate + UDP-glucose (R00289, EC 2.7.7.9). Catalysed by UTP--glucose-1-phosphate uridylyltransferase: N135_01623.
  UDP-glucose => UDP-glucuronate. UDP-glucose + H2O + 2 NAD+ <=> UDP-glucuronate + 2 NADH + 2 H+ (R00286, EC 1.1.1.22). Catalysed by UDPglucose 6-dehydrogenase: N135_01533.
  6-Amino-6-deoxyfutalosine => Futalosine. 6-Amino-6-deoxyfutalosine + H2O <=> Futalosine + Ammonia (R10695, EC 3.5.4.40). Catalysed by aminodeoxyfutalosine deaminase: N135_00070.
  8-Amino-7-(carboxyamino)nonanoate => Dethiobiotin. 8-Amino-7-(carboxyamino)nonanoate + ATP <=> Dethiobiotin + ADP + Orthophosphate (R12934, EC 6.3.3.3). Catalysed by dethiobiotin synthetase: N135_00354.
  Chorismate => 4-Amino-4-deoxychorismate. Chorismate + L-Glutamine <=> 4-Amino-4-deoxychorismate + L-Glutamate (R01716, EC 2.6.1.85). Catalysed by para-aminobenzoate synthetase component II: N135_00903; para-aminobenzoate synthetase / 4-amino-4-deoxychorismate lyase: N135_00904.
  4-Amino-4-deoxychorismate => 4-Aminobenzoate. 4-Amino-4-deoxychorismate <=> 4-Aminobenzoate + Pyruvate (R05553, EC 4.1.3.38). Catalysed by para-aminobenzoate synthetase / 4-amino-4-deoxychorismate lyase: N135_00904.
  GTP => 7,8-Dihydroneopterin 3'-triphosphate. GTP + H2O <=> 7,8-Dihydroneopterin 3'-triphosphate + Formate (R00424, EC 3.5.4.16). Catalysed by GTP cyclohydrolase IA: N135_00204; GTP cyclohydrolase I: N135_00753.
  7,8-Dihydroneopterin 3'-triphosphate => 6-Pyruvoyltetrahydropterin. 7,8-Dihydroneopterin 3'-triphosphate <=> 6-Pyruvoyltetrahydropterin + Triphosphate (R04286, EC 4.2.3.12). Catalysed by 6-pyruvoyltetrahydropterin/6-carboxytetrahydropterin synthase: N135_00238.
  4-Methyl-5-(2-phosphooxyethyl)thiazole + 4-Amino-5-hydroxymethyl-2-methylpyrimidine diphosphate => Thiamin monophosphate. 4-Amino-5-hydroxymethyl-2-methylpyrimidine diphosphate + 4-Methyl-5-(2-phosphooxyethyl)thiazole <=> Diphosphate + Thiamin monophosphate (R03223, EC 2.5.1.3). Catalysed by thiamine-phosphate pyrophosphorylase: N135_01079, N135_01118.
  NAD+ => NADP+. ATP + NAD+ <=> ADP + NADP+ (R00104, EC 2.7.1.23). Catalysed by NAD+ kinase: pnk (N135_00693).
  Tetrahydrofolate <=> THF-L-glutamate. ATP + Tetrahydrofolate + L-Glutamate <=> ADP + Orthophosphate + THF-L-glutamate (R00942, EC 6.3.2.17). Catalysed by dihydrofolate synthase / folylpolyglutamate synthase: N135_01125.
  Thiamine => 5-(2-Hydroxyethyl)-4-methylthiazole + 4-Amino-5-hydroxymethyl-2-methylpyrimidine. Thiamine + H2O <=> 4-Amino-5-hydroxymethyl-2-methylpyrimidine + 5-(2-Hydroxyethyl)-4-methylthiazole + H+ (R02133, EC 3.5.99.2). Catalysed by thiaminase (transcriptional activator TenA): N135_00488.
  4-Amino-5-hydroxymethyl-2-methylpyrimidine => 4-Amino-2-methyl-5-(phosphooxymethyl)pyrimidine. ATP + 4-Amino-5-hydroxymethyl-2-methylpyrimidine <=> ADP + 4-Amino-2-methyl-5-(phosphooxymethyl)pyrimidine (R03471, EC 2.7.1.49). Catalysed by hydroxymethylpyrimidine/phosphomethylpyrimidine kinase: N135_01119.
  L-Methionine => S-Adenosyl-L-methionine. Orthophosphate + Diphosphate + S-Adenosyl-L-methionine <=> ATP + L-Methionine + H2O (R00177, EC 2.5.1.6). Catalysed by S-adenosylmethionine synthetase: N135_01133.
  Nicotinate => Nicotinate D-ribonucleotide. Nicotinate D-ribonucleotide + Diphosphate + ADP + Orthophosphate <=> Nicotinate + 5-Phospho-alpha-D-ribose 1-diphosphate + ATP + H2O + H+ (R01724, EC 6.3.4.21). Catalysed by nicotinate phosphoribosyltransferase: N135_00175.
  L-Cysteine => [Enzyme]-S-sulfanylcysteine. [Enzyme]-cysteine + L-Cysteine <=> [Enzyme]-S-sulfanylcysteine + L-Alanine (R07460, EC 2.8.1.7). Catalysed by cysteine desulfurase: N135_00165.
  THF-polyglutamate <=> THF-polyglutamate. ATP + THF-polyglutamate(n) + L-Glutamate <=> ADP + Orthophosphate + THF-polyglutamate(n+1) (R04241, EC 6.3.2.17). Catalysed by dihydrofolate synthase / folylpolyglutamate synthase: N135_01125.

Other genes on the map
  N135_00068: 2-amino-4-hydroxy-6-hydroxymethyldihydropteridine pyrophosphokinase [K00950; EC 2.7.6.3]

Modules complete in this genome
  Adenine ribonucleotide biosynthesis, IMP => ADP,ATP (M00049)
  Pyrimidine ribonucleotide biosynthesis, UMP => UDP/UTP,CDP/CTP (M00052)
  Coenzyme A biosynthesis, pantothenate => CoA (M00120)
  Heme biosynthesis, plants and bacteria, glutamate => heme (M00121)
  Biotin biosynthesis, pimeloyl-ACP/CoA => biotin (M00123)
  Pimeloyl-ACP biosynthesis, BioC-BioH pathway, malonyl-ACP => pimeloyl-ACP (M00572)
  Molybdenum cofactor biosynthesis, GTP => molybdenum cofactor (M00880)
  Menaquinone biosynthesis, modified futalosine pathway (M00931)
